Path2Models BMID000000141532: alpha-Linolenic acid metabolism
Organism: Coxiella burnetii (strain Dugway 5J108-111)
12 reactions and 7 genes.
The model assigns no subsystems; reactions are grouped by the KEGG pathway of their KEGG reaction, so a group may be only a fragment of its pathway. Arrows are two-way because the pipeline did not curate directions.

1. R07859, EC 3.1.1.4
   alpha-linolenate + 1-acylglycerophosphocholine ⇌ a 1,2-diacyl-sn-glycero-3-phosphocholine + H2O  (intracellular)
   Genes: CBUD_1587

2. R07860, EC 3.1.1.32
   2-acylglycerophosphocholine + alpha-linolenate ⇌ a 1,2-diacyl-sn-glycero-3-phosphocholine + H2O  (intracellular)
   Genes: CBUD_1587

3. R07897, EC 4.2.1.17, 4.2.1.74
   H2O + OPC4-trans-2-enoyl-CoA ⇌ OPC4-3-hydroxyacyl-CoA  (intracellular)
   Genes: MetaCyc_GJTP_1575_MONOMER or MetaCyc_GJTP_2030_MONOMER

4. R07898, EC 1.1.1.211, 1.1.1.35
   H(+) + NADH(2-) + OPC4-3-ketoacyl-CoA ⇌ OPC4-3-hydroxyacyl-CoA + NAD(+)  (intracellular)
   Genes: MetaCyc_GJTP_971_MONOMER

5. R07894, EC 1.1.1.211, 1.1.1.35
   H(+) + NADH(2-) + OPC6-3-ketoacyl-CoA ⇌ OPC6-3-hydroxyacyl-CoA + NAD(+)  (intracellular)
   Genes: MetaCyc_GJTP_971_MONOMER

6. R07893, EC 4.2.1.17, 4.2.1.74
   H2O + OPC6-trans-2-enoyl-CoA ⇌ OPC6-3-hydroxyacyl-CoA  (intracellular)
   Genes: MetaCyc_GJTP_1575_MONOMER or MetaCyc_GJTP_2030_MONOMER

7. R07890, EC 1.1.1.211, 1.1.1.35
   H(+) + NADH(2-) + OPC8-3-ketoacyl-CoA ⇌ OPC8-3-hydroxyacyl-CoA + NAD(+)  (intracellular)
   Genes: MetaCyc_GJTP_971_MONOMER

8. R07889, EC 4.2.1.17, 4.2.1.74
   H2O + OPC8-trans-2-enoyl-CoA ⇌ OPC8-3-hydroxyacyl-CoA  (intracellular)
   Genes: MetaCyc_GJTP_1575_MONOMER or MetaCyc_GJTP_2030_MONOMER

9. R07895, EC 2.3.1.16
   CoA + OPC6-3-ketoacyl-CoA ⇌ acetyl-CoA(4-) + OPC4-CoA  (intracellular)
   Genes: MetaCyc_GJTP_1576_MONOMER

10. R07891, EC 2.3.1.16
   CoA + OPC8-3-ketoacyl-CoA ⇌ acetyl-CoA(4-) + OPC6-CoA  (intracellular)
   Genes: MetaCyc_GJTP_1576_MONOMER

11. R07899, EC 2.3.1.16
   CoA + OPC4-3-ketoacyl-CoA ⇌ acetyl-CoA(4-) + jasmonoyl-CoA  (intracellular)
   Genes: MetaCyc_GJTP_1576_MONOMER

12. R07902, EC 3.1.2.20, 3.2.1.-
   H2O + jasmonoyl-CoA ⇌ H(+) + CoA + (+)-7-iso-jasmonate  (intracellular)
   Genes: MetaCyc_GJTP_23_MONOMER or MetaCyc_GJTP_1438_MONOMER

Genes: CBUD_1587, MetaCyc_GJTP_1575_MONOMER, MetaCyc_GJTP_2030_MONOMER, MetaCyc_GJTP_971_MONOMER, MetaCyc_GJTP_1576_MONOMER, MetaCyc_GJTP_23_MONOMER, MetaCyc_GJTP_1438_MONOMER